Reactions with no subsystem in Rhizobium meliloti (strain 1021) (part 2 of 6)
Subsystem of Path2Models BMID000000141718, a genome-scale metabolic model of Rhizobium meliloti (strain 1021). It holds 866 reactions and 725 genes.

reaction | equation | compartment | EC | gene rule | PMID
MNXR56309_i: NADH:acceptor oxidoreductase | H(+) + NADH(2-) + an oxidized electron acceptor ⇌ AH2 + NAD(+) | intracellular | 1.6.99.3, 1.6.99.5 | MetaCyc_GJF6_1346_MONOMER or MetaCyc_GJF6_2130_MONOMER | -
MNXR60369_i: D-amino-acid:(acceptor) oxidoreductase (deaminating) | H2O + a D-amino acid + an oxidized electron acceptor ⇌ H(+) + NH4(+) + AH2 + a 2-oxocarboxylate | intracellular | 1.4.99.1 | MetaCyc_GJF6_3691_MONOMER or MetaCyc_GJF6_3198_MONOMER | -
MNXR62055_i | H2O + 3-demethylubiquinol-8 + an oxidized electron acceptor ⇌ 5-methoxy-2-methyl-3-octaprenylhydroquinone + AH2 + dioxygen | intracellular | 1.14.-.- | MetaCyc_GJF6_3276_MONOMER | -
MNXR36762_i | H(+) + 5-methoxy-2-methyl-3-octaprenylhydroquinone + S-adenosyl-L-homocysteine ⇌ S-adenosyl-L-methionine + 6-methoxy-2-octaprenylhydroquinone | intracellular | 2.1.1.201 | MetaCyc_GJF6_375_MONOMER | -
MNXR36761_i | H2O + NADP(+) + 6-methoxy-2-octaprenylhydroquinone ⇌ H(+) + 2-methoxy-6-(all-trans-octaprenyl)phenol + dioxygen + NADPH | intracellular | 1.14.13.- | MetaCyc_GJF6_1714_MONOMER or MetaCyc_GJF6_3276_MONOMER | -
MNXR21517_i: R09996 | dioxygen + dinitrogen ⇌ 2 nitric oxide | intracellular | - | - | -
MNXR62553_i | H2O + dinitrogen oxide + a menaquinone ⇌ 2 nitric oxide + a menaquinol | intracellular | 1.7.5.2 | - | -
MNXR52452_i | a menaquinol + oxaloacetate ⇌ a menaquinone + (S)-malate | intracellular | 1.1.5.4 | - | -
MNXR63934_i | protoporphyrinogen(2-) + 3 a menaquinone ⇌ 3 a menaquinol + Protoporphyrin | intracellular | 1.3.5.3 | - | -
MNXR52112_i | succinate(2-) + a menaquinone ⇌ a menaquinol + fumarate(2-) | intracellular | 1.3.5.4 | MetaCyc_GJF6_3147_MONOMER | -
MNXR52426_i | 2 H(+) + nitrite + H2O + a menaquinone ⇌ 2 H(+) + nitrate + a menaquinol | intracellular | 1.7.5.1 | MetaCyc_GJF6_4556_MONOMER | -
MNXR63940_i | nitrite + H2O + L-glutamine residue ⇌ an ubiquinol + nitrate | intracellular | 1.7.99.4 | MetaCyc_GJF6_4556_MONOMER or MetaCyc_GJF6_4544_MONOMER or MetaCyc_GJF6_5682_MONOMER | -
MNXR63906_i | 4 H(+) + 2 H2O + 2 L-glutamine residue ⇌ 4 H(+) + 2 an ubiquinol + dioxygen | intracellular | 1.10.3.- | - | -
MNXR63948_i | (S)-dihydroorotate + L-glutamine residue ⇌ an ubiquinol + orotate | intracellular | 1.3.5.2, 1.3.99.11 | MetaCyc_GJF6_563_MONOMER | -
MNXR61961_i | beta-D-glucose + L-glutamine residue ⇌ an ubiquinol + D-glucono-1,5-lactone | intracellular | 1.1.5.2 | MetaCyc_GJF6_1004_MONOMER | -
MNXR64189_i | succinate(2-) + L-glutamine residue ⇌ an ubiquinol + fumarate(2-) | intracellular | 1.3.5.1 | MetaCyc_GJF6_3148_MONOMER or MetaCyc_GJF6_3149_MONOMER or MetaCyc_GJF6_3147_MONOMER | -
MNXR62045_i | 5 H(+) + NADH(2-) + L-glutamine residue ⇌ 4 H(+) + an ubiquinol + NAD(+) | intracellular | 1.6.5.3 | MetaCyc_GJF6_1294_MONOMER or MetaCyc_GJF6_1295_MONOMER or MetaCyc_GJF6_1296_MONOMER or MetaCyc_GJF6_1297_MONOMER or MetaCyc_GJF6_1299_MONOMER or MetaCyc_GJF6_1300_MONOMER or MetaCyc_GJF6_1302_MONOMER or MetaCyc_GJF6_1303_MONOMER or MetaCyc_GJF6_1304_MONOMER or MetaCyc_GJF6_1305_MONOMER or MetaCyc_GJF6_1306_MONOMER or MetaCyc_GJF6_1307_MONOMER or MetaCyc_GJF6_1308_MONOMER or MetaCyc_GJF6_1309_MONOMER or MetaCyc_GJF6_5834_MONOMER or MetaCyc_GJF6_5835_MONOMER or MetaCyc_GJF6_5837_MONOMER or MetaCyc_GJF6_5838_MONOMER or MetaCyc_GJF6_5839_MONOMER or MetaCyc_GJF6_5840_MONOMER or MetaCyc_GJF6_5841_MONOMER or MetaCyc_GJF6_5842_MONOMER or MetaCyc_GJF6_5843_MONOMER or MetaCyc_GJF6_5844_MONOMER or MetaCyc_GJF6_5845_MONOMER or MetaCyc_GJF6_5849_MONOMER or MetaCyc_GJF6_5850_MONOMER | -
MNXR63900_i | L-glutamine residue + sn-glycerol 3-phosphate(2-) ⇌ an ubiquinol + glycerone phosphate | intracellular | 1.1.5.3 | MetaCyc_GJF6_4280_MONOMER | -
MNXR61470_i | a reduced electron-transfer flavoprotein + L-glutamine residue ⇌ an ubiquinol + an oxidized electron-transfer flavoprotein | intracellular | 1.5.5.1 | MetaCyc_GJF6_1056_MONOMER | -
MNXR63907_i | 8 H(+) + 2 H2O + 2 L-glutamine residue ⇌ 8 H(+) + 2 an ubiquinol + dioxygen | intracellular | 1.10.3.10 | MetaCyc_GJF6_4749_MONOMER or MetaCyc_GJF6_4750_MONOMER or MetaCyc_GJF6_4751_MONOMER or MetaCyc_GJF6_4752_MONOMER | -
MNXR62271_i | ethanol + L-glutamine residue ⇌ an ubiquinol + acetaldehyde | intracellular | 1.1.5.5 | MetaCyc_GJF6_5148_MONOMER or MetaCyc_GJF6_3513_MONOMER or MetaCyc_GJF6_3580_MONOMER or MetaCyc_GJF6_3822_MONOMER or MetaCyc_GJF6_3861_MONOMER or MetaCyc_GJF6_1428_MONOMER or MetaCyc_GJF6_2265_MONOMER or MetaCyc_GJF6_2583_MONOMER or MetaCyc_GJF6_3052_MONOMER | -
MNXR4550_i: pyruvate carboxy-lyase (acetaldehyde-forming) | H(+) + pyruvate ⇌ CO(2) + acetaldehyde | intracellular | 4.1.1.1, 4.1.1.7, 4.1.1.72, 4.1.1.74, 4.1.1.82 | MetaCyc_GJF6_6200_MONOMER or MetaCyc_GJF6_6201_MONOMER | -
MNXR8202_i: fluoroacetaldehyde:L-threonine aldehydetransferase | 4-fluoro-L-threonine zwitterion + acetaldehyde ⇌ L-threonine zwitterion + fluoroacetaldehyde | intracellular | 2.2.1.8 | - | -
MNXR8037_i: fluoroacetaldehyde:NAD+ oxidoreductase | H2O + fluoroacetaldehyde + NAD(+) ⇌ 2 H(+) + NADH(2-) + fluoroacetate | intracellular | 1.2.1.69 | - | -
MNXR23953_i | H(+) + NADH(2-) + a trans tetradec-2-enoyl-[acp] ⇌ a myristoyl-[acp] + NAD(+) | intracellular | 1.3.1.9 | - | -
MNXR63797_i | H(+) + a myristoyl-[acp] + malonyl-CoA ⇌ CoA + CO(2) + a 3-oxo-palmitoyl-[acp] | intracellular | 2.3.1.41 | MetaCyc_GJF6_591_MONOMER or MetaCyc_GJF6_256_MONOMER or MetaCyc_GJF6_496_MONOMER or MetaCyc_GJF6_1169_MONOMER or MetaCyc_GJF6_1249_MONOMER or MetaCyc_GJF6_1731_MONOMER or MetaCyc_GJF6_1988_MONOMER or MetaCyc_GJF6_1989_MONOMER | -
MNXR37885_i | CO(2) + a 3-oxo-palmitoyl-[acp] + holo-[acyl-carrier protein] ⇌ a myristoyl-[acp] + a malonyl-[acp] | intracellular | 2.3.1.41 | - | -
MNXR23880_i | H(+) + NADPH + a trans tetradec-2-enoyl-[acp] ⇌ NADP(+) + a myristoyl-[acp] | intracellular | 1.3.1.39 | MetaCyc_GJF6_496_MONOMER or MetaCyc_GJF6_1731_MONOMER | -
MNXR37202_i | (KDO)2-(palmitoleoyl-myristoyl)-lipid A + holo-[acyl-carrier protein] ⇌ a myristoyl-[acp] + (KDO)2-(palmitoleoyl)-lipid IVA | intracellular | 2.3.1.- | - | -
MNXR37201_i | holo-[acyl-carrier protein] + Kdo2-lipid A(6-) ⇌ (KDO)2-(lauroyl)-lipid IVA + a myristoyl-[acp] | intracellular | 2.3.1.- | - | -
MNXR60400_i: NADPH:quinone oxidoreductase | H(+) + a quinone + NADPH ⇌ a quinol + NADP(+) | intracellular | 1.6.5.10, 1.6.5.2 | MetaCyc_GJF6_5025_MONOMER or MetaCyc_GJF6_5194_MONOMER | -
MNXR37177_i | a quinone + (S)-malate ⇌ a quinol + oxaloacetate | intracellular | 1.1.5.4 | MetaCyc_GJF6_3685_MONOMER | -
MNXR20228_i | oxaloacetate + a [citrate-lyase] (acetyl form) ⇌ a [citrate-lyase] (citryl form) | intracellular | 4.1.3.34 | MetaCyc_GJF6_3264_MONOMER | -
MNXR20229_i | citrate + a [citrate-lyase] (acetyl form) ⇌ a [citrate-lyase] (citryl form) + acetate | intracellular | 2.8.3.10 | - | -
MNXR15376_i: O3-Acetyl-L-serine acetate-lyase (adding hydrogen sulfide) | 2 H(+) + acetate + L-selenocysteine zwitterion ⇌ H(+) + O-acetyl-L-serine zwitterion + hydrogen selenide | intracellular | 2.5.1.47 | MetaCyc_GJF6_1659_MONOMER | -
MNXR62703_i | H(+) + NADPH + glutathioselenol(1-) ⇌ NADP(+) + glutathione + hydrogen selenide | intracellular | - | - | -
MNXR59599_i: S-(2-Hydroxyacyl)glutathione hydrolase | H2O + S-(2-hydroxyacyl)glutathione ⇌ glutathione + 2-hydroxy carboxylate | intracellular | 3.1.2.6 | MetaCyc_GJF6_2730_MONOMER | -
MNXR20655_i | 2 glutathione + an oxidized glutaredoxin ⇌ glutathione disulfide(2-) + a reduced glutaredoxin | intracellular | 1.8.4.- | - | -
MNXR24028_i | H2O + arsenite(1-) + an oxidized glutaredoxin ⇌ a reduced glutaredoxin + arsenate(2-) | intracellular | 1.20.4.1 | MetaCyc_GJF6_629_MONOMER or MetaCyc_GJF6_1100_MONOMER | -
MNXR37677_i | purine ribonucleoside + arsenate(2-) ⇌ ribose-1-arsenate + purine nucleobase | intracellular | 2.4.2.1 | MetaCyc_GJF6_135_MONOMER | -
MNXR22786_i | H(+) + ribose-1-arsenate + dihydrolipoate ⇌ lipoate + aldehydo-D-ribose + arsenite(1-) | intracellular | - | MetaCyc_GJF6_629_MONOMER or MetaCyc_GJF6_1100_MONOMER | -
MNXR5507_i | H2O + cytidine ⇌ aldehydo-D-ribose + cytosine | intracellular | 3.2.2.- | - | -
MNXR6175_i | H2O + uridine ⇌ uracil + aldehydo-D-ribose | intracellular | 3.2.2.3 | MetaCyc_GJF6_426_MONOMER | -
MNXR20082_i | H2O + adenosine ⇌ adenine + aldehydo-D-ribose | intracellular | 3.2.2.7 | MetaCyc_GJF6_2975_MONOMER | -
MNXR24255_i | beta-D-ribose ⇌ aldehydo-D-ribose | intracellular | - | - | -
MNXR62118_i | H(+) + ADP + D-ribose 5-phosphate ⇌ aldehydo-D-ribose + ATP | intracellular | 2.7.1.15 | MetaCyc_GJF6_428_MONOMER | -
MNXR24120_i | 2 H(+) + an epoxyqueuosine34 in tRNA + adenine + L-methionine zwitterion ⇌ a 7-aminomethyl-7-deazaguanosine34 in tRNA + S-adenosyl-L-methionine | intracellular | 2.4.99.17 | MetaCyc_GJF6_1621_MONOMER | -
MNXR63854_i | 7-ammoniomethyl-7-deazaguanine + a guanine34 in tRNA ⇌ a 7-aminomethyl-7-deazaguanosine34 in tRNA + guanine | intracellular | 2.4.2.29 | MetaCyc_GJF6_1622_MONOMER | -
MNXR62085_i | H(+) + queuine + a guanine34 in tRNA ⇌ guanine + queuosine at position 34 of a tRNA | intracellular | 2.4.2.29 | MetaCyc_GJF6_1622_MONOMER | -
MNXR49556_i | an epoxyqueuosine34 in tRNA ⇌ queuosine at position 34 of a tRNA | intracellular | - | MetaCyc_GJF6_337_MONOMER | -
MNXR62131_i | H(+) + 5'-S-methyl-5'-thioadenosine + HAI-1 + holo-[acyl-carrier protein] ⇌ S-adenosyl-L-methionine + a (R)-3-hydroxybutanoyl-[acp] | intracellular | 2.3.1.184 | MetaCyc_GJF6_1887_MONOMER | -
MNXR23861_i | H(+) + NADPH + an acetoacetyl-[acp] ⇌ NADP(+) + a (R)-3-hydroxybutanoyl-[acp] | intracellular | 1.1.1.100 | MetaCyc_GJF6_3829_MONOMER or MetaCyc_GJF6_591_MONOMER or MetaCyc_GJF6_4734_MONOMER or MetaCyc_GJF6_496_MONOMER or MetaCyc_GJF6_1167_MONOMER or MetaCyc_GJF6_1731_MONOMER | -
MNXR20006_i | H2O + a crotonyl-[acp] ⇌ a (R)-3-hydroxybutanoyl-[acp] | intracellular | 4.2.1.59 | MetaCyc_GJF6_496_MONOMER or MetaCyc_GJF6_1731_MONOMER | -
MNXR62581_i | H(+) + plastoquinone-9 + NADPH ⇌ plastoquinol-9 + NADP(+) | intracellular | 1.6.5.2 | - | -
MNXR26753_i | 2 plastoquinol-9 + dioxygen ⇌ 2 plastoquinone-9 + 2 H2O + 4 hnu | intracellular | 1.10.3.9 | - | -
MNXR60778_i: Plastoquinol:oxidized-plastocyanin oxidoreductase | 2 H(+) + plastoquinol-9 + 2 an oxidized plastocyanin ⇌ 4 H(+) + plastoquinone-9 + 2 a reduced plastocyanin | intracellular | 1.10.9.1, 1.10.99.1 | - | -
MNXR61180_i: plastocyanin:ferredoxin oxidoreductase (light-dependent) | reduced ferredoxin + an oxidized plastocyanin ⇌ oxidized ferredoxin + hnu + a reduced plastocyanin | intracellular | 1.97.1.12 | - | -
MNXR61480_i | CO(2) + 2 reduced ferredoxin + succinyl-CoA ⇌ CoA + 2 oxidized ferredoxin + 2-oxoglutarate | intracellular | 1.2.7.3 | - | -
MNXR61606_i | 2-oxoglutarate + aromatic amino acid ⇌ L-glutamate + an aromatic oxo-acid | intracellular | 2.6.1.57 | MetaCyc_GJF6_318_MONOMER | -
MNXR63614_i | 2 H2O + 2 ATP + 2 L-glutamine zwitterion + cobyrinate ⇌ 3 H(+) + 2 ADP + 2 L-glutamate + 2 phosphate + cob(II)yrinic acid a,c diamide(4-) | intracellular | 6.3.5.11 | MetaCyc_GJF6_1994_MONOMER | -
MNXR62101_i | 3 H(+) + flavin mononucleotide + 2 cob(I)yrinate a,c-diamide ⇌ FMNH2 + 2 cob(II)yrinic acid a,c diamide(4-) | intracellular | 1.16.8.1 | - | -
MNXR61228_i: nitrilotriacetate,FMNH2:oxygen oxidoreductase (glyoxylate-forming) | H2O + ammoniodiacetate + flavin mononucleotide + glyoxylate ⇌ FMNH2 + dioxygen + nitrilotriacetate | intracellular | 1.14.14.10 | MetaCyc_GJF6_6150_MONOMER or MetaCyc_GJF6_4917_MONOMER | -
MNXR23444_i | H(+) + NADH(2-) + FMNH2 + dioxygen ⇌ 5,6-dimethylbenzimidazole + D-erythrose 4-phosphate(2-) + unknown + NAD(+) | intracellular | 1.14.99.40 | MetaCyc_GJF6_1889_MONOMER | -
MNXR23952_i | H(+) + NADH(2-) + a trans dodec-2-enoyl-[acp] ⇌ a dodecanoyl-[acp] + NAD(+) | intracellular | 1.3.1.9 | - | -
MNXR37884_i | CO(2) + a 3-oxo-myristoyl-[acp] + holo-[acyl-carrier protein] ⇌ a dodecanoyl-[acp] + a malonyl-[acp] | intracellular | 2.3.1.41 | MetaCyc_GJF6_256_MONOMER or MetaCyc_GJF6_496_MONOMER or MetaCyc_GJF6_1169_MONOMER or MetaCyc_GJF6_1249_MONOMER or MetaCyc_GJF6_1731_MONOMER or MetaCyc_GJF6_1988_MONOMER or MetaCyc_GJF6_1989_MONOMER | -
MNXR37831_i | 3 H2O + isobutyryl-CoA + 2 a malonyl-[acp] ⇌ CoA + 4 dioxygen + 8-methylnonenoate + 2 holo-[acyl-carrier protein] | intracellular | - | MetaCyc_GJF6_591_MONOMER | -
MNXR62128_i | H(+) + 5'-S-methyl-5'-thioadenosine + N-(3-oxododecanoyl)homoserine lactone + holo-[acyl-carrier protein] ⇌ S-adenosyl-L-methionine + a 3-oxo-dodecanoyl-[acp] | intracellular | 2.3.1.184 | MetaCyc_GJF6_1887_MONOMER | -
MNXR37883_i | CO(2) + a 3-oxo-dodecanoyl-[acp] + holo-[acyl-carrier protein] ⇌ a decanoyl-[acp] + a malonyl-[acp] | intracellular | 2.3.1.41 | MetaCyc_GJF6_256_MONOMER or MetaCyc_GJF6_1169_MONOMER or MetaCyc_GJF6_1249_MONOMER or MetaCyc_GJF6_1988_MONOMER or MetaCyc_GJF6_1989_MONOMER | -
MNXR23951_i | H(+) + NADH(2-) + a trans-Δ2-decenoyl-[acp] ⇌ a decanoyl-[acp] + NAD(+) | intracellular | 1.3.1.9 | - | -
MNXR63795_i | H(+) + a decanoyl-[acp] + malonyl-CoA ⇌ CoA + CO(2) + a 3-oxo-dodecanoyl-[acp] | intracellular | 2.3.1.41 | MetaCyc_GJF6_591_MONOMER or MetaCyc_GJF6_256_MONOMER or MetaCyc_GJF6_496_MONOMER or MetaCyc_GJF6_1169_MONOMER or MetaCyc_GJF6_1249_MONOMER or MetaCyc_GJF6_1731_MONOMER or MetaCyc_GJF6_1988_MONOMER or MetaCyc_GJF6_1989_MONOMER | -
MNXR23874_i | H(+) + NADPH + a 3-oxo-dodecanoyl-[acp] ⇌ a (R)-3-hydroxydodecanoyl-[acp] + NADP(+) | intracellular | 1.1.1.100 | MetaCyc_GJF6_3829_MONOMER or MetaCyc_GJF6_591_MONOMER | -
MNXR23875_i | H2O + a trans dodec-2-enoyl-[acp] ⇌ a (R)-3-hydroxydodecanoyl-[acp] | intracellular | 4.2.1.59 | MetaCyc_GJF6_591_MONOMER | -
MNXR63284_i | H(+) + NADPH + acetoacetyl-CoA ⇌ (R)-3-hydroxybutanoyl-CoA(4-) + NADP(+) | intracellular | 1.1.1.36 | MetaCyc_GJF6_3352_MONOMER | -
MNXR63991_i | CoA + a poly-β-hydroxybutyrate ⇌ (R)-3-hydroxybutanoyl-CoA(4-) + a poly-β-hydroxybutyrate | intracellular | 2.3.1.- | MetaCyc_GJF6_1772_MONOMER | -
MNXR62894_i | H(+) + 3-oxo-fatty acyl-CoA(4-) + NADPH ⇌ NADP(+) + a (3R)-3-hydroxyacyl-CoA | intracellular | 1.1.1.36 | MetaCyc_GJF6_3352_MONOMER | -
MNXR22956_i | a cis-2-enoyl-CoA + H2O ⇌ a (3R)-3-hydroxyacyl-CoA | intracellular | 4.2.1.17 | MetaCyc_GJF6_4987_MONOMER or MetaCyc_GJF6_1272_MONOMER or MetaCyc_GJF6_4141_MONOMER or MetaCyc_GJF6_4877_MONOMER or MetaCyc_GJF6_4985_MONOMER or MetaCyc_GJF6_377_MONOMER or MetaCyc_GJF6_896_MONOMER or MetaCyc_GJF6_2307_MONOMER or MetaCyc_GJF6_2335_MONOMER or MetaCyc_GJF6_3394_MONOMER | -
MNXR22911_i | H2O + a trans-2-enoyl-CoA ⇌ a (3R)-3-hydroxyacyl-CoA | intracellular | 4.2.1.119 | MetaCyc_GJF6_4987_MONOMER or MetaCyc_GJF6_1272_MONOMER | -
MNXR20609_i | a (3R)-3-hydroxyacyl-CoA ⇌ a (3S)-3-hydroxyacyl-CoA | intracellular | 5.1.2.3 | MetaCyc_GJF6_546_MONOMER | -
MNXR20333_i | H2O + a trans-2-enoyl-CoA ⇌ a (3S)-3-hydroxyacyl-CoA | intracellular | 4.2.1.17, 4.2.1.74 | MetaCyc_GJF6_4987_MONOMER or MetaCyc_GJF6_1272_MONOMER or MetaCyc_GJF6_4141_MONOMER or MetaCyc_GJF6_4877_MONOMER or MetaCyc_GJF6_4985_MONOMER or MetaCyc_GJF6_377_MONOMER or MetaCyc_GJF6_896_MONOMER or MetaCyc_GJF6_2307_MONOMER or MetaCyc_GJF6_2335_MONOMER or MetaCyc_GJF6_3394_MONOMER | -
MNXR61444_i | H(+) + NADH(2-) + 3-oxo-fatty acyl-CoA(4-) ⇌ a (3S)-3-hydroxyacyl-CoA + NAD(+) | intracellular | 1.1.1.211, 1.1.1.35 | MetaCyc_GJF6_4984_MONOMER or MetaCyc_GJF6_2304_MONOMER | -
MNXR23949_i | H(+) + NADH(2-) + a trans hex-2-enoyl-[acp] ⇌ a hexanoyl-[acp] + NAD(+) | intracellular | 1.3.1.9 | - | -
MNXR37881_i | CO(2) + a 3-oxo-octanoyl-[acp] + holo-[acyl-carrier protein] ⇌ a malonyl-[acp] + a hexanoyl-[acp] | intracellular | 2.3.1.41 | MetaCyc_GJF6_256_MONOMER or MetaCyc_GJF6_1169_MONOMER or MetaCyc_GJF6_1249_MONOMER or MetaCyc_GJF6_1988_MONOMER or MetaCyc_GJF6_1989_MONOMER | -
MNXR24531_i | CoA + CO(2) + a 3-oxo-behenoyl-[acp] ⇌ icosanoyl-CoA(4-) + a malonyl-[acp] | intracellular | 2.3.1.41 | MetaCyc_GJF6_256_MONOMER or MetaCyc_GJF6_1169_MONOMER or MetaCyc_GJF6_1249_MONOMER or MetaCyc_GJF6_1988_MONOMER or MetaCyc_GJF6_1989_MONOMER | -
MNXR37882_i | CO(2) + a 3-oxo-decanoyl-[acp] + holo-[acyl-carrier protein] ⇌ an octanoyl-[acp] + a malonyl-[acp] | intracellular | 2.3.1.41 | MetaCyc_GJF6_256_MONOMER or MetaCyc_GJF6_1169_MONOMER or MetaCyc_GJF6_1249_MONOMER or MetaCyc_GJF6_1988_MONOMER or MetaCyc_GJF6_1989_MONOMER | -
MNXR63794_i | H(+) + an octanoyl-[acp] + malonyl-CoA ⇌ CoA + CO(2) + a 3-oxo-decanoyl-[acp] | intracellular | 2.3.1.41 | MetaCyc_GJF6_591_MONOMER or MetaCyc_GJF6_256_MONOMER or MetaCyc_GJF6_496_MONOMER or MetaCyc_GJF6_1169_MONOMER or MetaCyc_GJF6_1249_MONOMER or MetaCyc_GJF6_1731_MONOMER or MetaCyc_GJF6_1988_MONOMER or MetaCyc_GJF6_1989_MONOMER | -
MNXR23871_i | H(+) + NADPH + a 3-oxo-decanoyl-[acp] ⇌ NADP(+) + an (R)-3-hydroxydecanoyl-[acp] | intracellular | 1.1.1.100 | MetaCyc_GJF6_3829_MONOMER or MetaCyc_GJF6_591_MONOMER | -
MNXR20342_i | H2O + a trans-Δ2-decenoyl-[acp] ⇌ an (R)-3-hydroxydecanoyl-[acp] | intracellular | 4.2.1.59 | MetaCyc_GJF6_496_MONOMER or MetaCyc_GJF6_1731_MONOMER | -
MNXR62624_i | H(+) + β-ketovaleryl-CoA + NADPH ⇌ (R)-3-hydroxyvaleryl-CoA + NADP(+) | intracellular | 1.1.1.36 | - | -
MNXR61943_i | H(+) + acetyl-CoA(4-) + NADPH + malonyl-CoA ⇌ CoA + CO(2) + oleate + NADP(+) | intracellular | 2.3.1.85 | MetaCyc_GJF6_591_MONOMER | -
MNXR24053_i | CO(2) + Cl(-) + protoanemonin ⇌ (2-chloro-5-oxo-2,5-dihydro-2-furyl)acetate | intracellular | - | - | -
MNXR13050_i | H2O + (2-chloro-5-oxo-2,5-dihydro-2-furyl)acetate ⇌ 2 H(+) + Cl(-) + maleylacetate | intracellular | - | - | -
MNXR61974_i | H(+) + 2,4-dinitrophenyl-S-glutathione + Cl(-) ⇌ 1-chloro-2,4-dinitrobenzene + glutathione | intracellular | 2.5.1.18 | MetaCyc_GJF6_3840_MONOMER or MetaCyc_GJF6_3356_MONOMER or MetaCyc_GJF6_3440_MONOMER or MetaCyc_GJF6_4712_MONOMER or MetaCyc_GJF6_117_MONOMER or MetaCyc_GJF6_314_MONOMER or MetaCyc_GJF6_338_MONOMER or MetaCyc_GJF6_808_MONOMER or MetaCyc_GJF6_979_MONOMER or MetaCyc_GJF6_981_MONOMER or MetaCyc_GJF6_1069_MONOMER or MetaCyc_GJF6_1590_MONOMER or MetaCyc_GJF6_2111_MONOMER or MetaCyc_GJF6_2177_MONOMER or MetaCyc_GJF6_3006_MONOMER or MetaCyc_GJF6_5824_MONOMER or MetaCyc_GJF6_6157_MONOMER or MetaCyc_GJF6_6247_MONOMER | -
MNXR62235_i | glutathione + α-glutathionyl-β-hydroxypropiovanillone II ⇌ β-hydroxypropiovanillone + glutathione disulfide(2-) | intracellular | - | - | -
MNXR21099_i | glutathione + α-glutathionyl-β-hydroxypropiovanillone I ⇌ β-hydroxypropiovanillone + glutathione disulfide(2-) | intracellular | - | - | -
MNXR62674_i | 3 H(+) + selenous acid + AMP + glutathione disulfide(2-) ⇌ 2 H(+) + adenosine 5'-phosphoselenate + 2 glutathione | intracellular | 1.8.4.9 | - | -
MNXR21097_i | guaiacol + α-glutathionyl-β-hydroxypropiovanillone I ⇌ glutathione + (+)-(βS)-MPHPV | intracellular | - | - | -
MNXR21094_i | H(+) + NADH(2-) + (+)-(βS)-MPHPV ⇌ (+)-(αR,βS)-guaiacylglycerol-β-guaiacyl ether + NAD(+) | intracellular | - | - | -
MNXR23934_i | H(+) + NADH(2-) + a trans-octadec-2-enoyl-[acp] ⇌ a stearoyl-[acp] + NAD(+) | intracellular | 1.3.1.9 | - | -
RXN3O-5293 | a stearoyl-[acp] + NADP(+) ⇌ a trans-octadec-2-enoyl-[acp] + NADPH + H(+) | intracellular | - | MetaCyc_GJF6_255_MONOMER or MetaCyc_GJF6_496_MONOMER or MetaCyc_GJF6_918_MONOMER or MetaCyc_GJF6_1731_MONOMER | -
RXN3O-5304 | a stearoyl-[acp] + CoA ⇌ stearoyl-CoA(4-) + holo-[acyl-carrier protein] | intracellular | - | MetaCyc_GJF6_496_MONOMER or MetaCyc_GJF6_1731_MONOMER | -
MNXR61507_i | H(+) + 5'-S-methyl-5'-thioadenosine + an acyl-homoserine lactone + holo-[acyl-carrier protein] ⇌ S-adenosyl-L-methionine + acyl-[acyl-carrier protein] | intracellular | 2.3.1.184 | MetaCyc_GJF6_1887_MONOMER | -
MNXR61508_i | CO(2) + a 3-oxoacyl-[acp] + holo-[acyl-carrier protein] ⇌ a malonyl-[acp] + acyl-[acyl-carrier protein] | intracellular | 2.3.1.41 | MetaCyc_GJF6_256_MONOMER or MetaCyc_GJF6_1169_MONOMER or MetaCyc_GJF6_1249_MONOMER or MetaCyc_GJF6_1988_MONOMER or MetaCyc_GJF6_1989_MONOMER | -
MNXR64018_i | a cis-delta19-C38:1-[acp] + a malonyl-[acp] ⇌ a cis-delta21-3-oxo-C40:1-[acp] + CO(2) + holo-[acyl-carrier protein] | intracellular | 2.3.1.41 | MetaCyc_GJF6_256_MONOMER or MetaCyc_GJF6_1169_MONOMER or MetaCyc_GJF6_1249_MONOMER or MetaCyc_GJF6_1988_MONOMER or MetaCyc_GJF6_1989_MONOMER | -
MNXR64043_i | H(+) + a cis-delta21-3-oxo-C40:1-[acp] + NADPH ⇌ a cis-delta21-3-hydroxyC40:1-[acp] + NADP(+) | intracellular | 1.1.1.100 | MetaCyc_GJF6_3829_MONOMER | -
MNXR3146_i | H(+) + (S)-2-hydroxy-2-ethyl-3-oxobutanoate + NADPH ⇌ (2R,3R)-2,3-dihydroxy-3-methylpentanoate + NADP(+) | intracellular | 1.1.1.86 | MetaCyc_GJF6_2119_MONOMER | -
RXN-14014 | (4S)-4-hydroxy-2,3,4,5-tetrahydro-(2S)-dipicolinate + NADPH + H(+) ⇌ (S)-2,3,4,5-tetrahydrodipicolinate(2-) + NADP(+) + H2O | intracellular | - | MetaCyc_GJF6_167_MONOMER | -
MNXR62989_i | H(+) + NADPH + 3-oxo-docosapentaenoyl-CoA ⇌ NADP(+) + 3-hydroxy-docosapentaenoyl-CoA | intracellular | 1.1.1.100 | MetaCyc_GJF6_3829_MONOMER or MetaCyc_GJF6_4734_MONOMER or MetaCyc_GJF6_1167_MONOMER | -
MNXR62733_i | H(+) + NADPH + 3-oxo-eicosatrienoyl-CoA ⇌ NADP(+) + 3-hydroxy-eicosatrienoyl-CoA | intracellular | 1.1.1.100 | MetaCyc_GJF6_3829_MONOMER or MetaCyc_GJF6_4734_MONOMER or MetaCyc_GJF6_1167_MONOMER | -
MNXR64086_i | H(+) + a cis-delta17-3-oxo-C36:1-[acp] + NADPH ⇌ a cis-delta17-3-hydroxyC36:1-[acp] + NADP(+) | intracellular | 1.1.1.100 | MetaCyc_GJF6_4734_MONOMER or MetaCyc_GJF6_1167_MONOMER | -
MNXR20969_i | H(+) + a 3-oxo-cis-Δ9-hexadecenoyl-[acp] + NADPH ⇌ a 3R-hydroxy cis Δ9-hexadecenoyl-[acp] + NADP(+) | intracellular | 1.1.1.100 | MetaCyc_GJF6_4734_MONOMER or MetaCyc_GJF6_1167_MONOMER | -
MNXR20970_i | a 3R-hydroxy cis Δ9-hexadecenoyl-[acp] ⇌ a trans-Δ3-cis-Δ9-hexadecenoyl-[acp] + H2O | intracellular | 4.2.1.59 | - | -
MNXR64056_i | H(+) + a cis,cis-delta7,25-3-oxo-C44:2-[acp] + NADPH ⇌ a cis,cis-delta7,25-3-hydroxyC44:2-[acp] + NADP(+) | intracellular | 1.1.1.100 | MetaCyc_GJF6_3829_MONOMER or MetaCyc_GJF6_4734_MONOMER or MetaCyc_GJF6_1167_MONOMER | -
MNXR64080_i | H(+) + a cis-delta5-3-oxo-C24:1-[acp] + NADPH ⇌ a cis-delta5-3-hydroxyC24:1-[acp] + NADP(+) | intracellular | 1.1.1.100 | MetaCyc_GJF6_4734_MONOMER or MetaCyc_GJF6_1167_MONOMER | -
RXN-14023 | glycolaldehyde + H(+) + NADPH ⇌ ethylene glycol + NADP(+) | intracellular | - | MetaCyc_GJF6_5782_MONOMER or MetaCyc_GJF6_6198_MONOMER or MetaCyc_GJF6_3798_MONOMER or MetaCyc_GJF6_3824_MONOMER or MetaCyc_GJF6_4412_MONOMER or MetaCyc_GJF6_4987_MONOMER or MetaCyc_GJF6_2266_MONOMER or MetaCyc_GJF6_2406_MONOMER or MetaCyc_GJF6_2562_MONOMER or MetaCyc_GJF6_3381_MONOMER or MetaCyc_GJF6_3383_MONOMER | -
MNXR64017_i | H(+) + a cis,cis-delta15,33-3-oxo-C52:2-[acp] + NADPH ⇌ a cis,cis-delta15,33-3-hydroxy C52:2-[acp] + NADP(+) | intracellular | 1.1.1.100 | MetaCyc_GJF6_3829_MONOMER or MetaCyc_GJF6_4734_MONOMER or MetaCyc_GJF6_1167_MONOMER | -
MNXR64024_i | H(+) + a cis,cis-delta5,23-3-oxo-C42:2-[acp] + NADPH ⇌ a cis,cis-delta5,23-3-hydroxyC42:2-[acp] + NADP(+) | intracellular | 1.1.1.100 | MetaCyc_GJF6_3829_MONOMER or MetaCyc_GJF6_4734_MONOMER or MetaCyc_GJF6_1167_MONOMER | -
MNXR62516_i | H(+) + H(+) + apo-4'-lycopenoate + NADPH ⇌ apo-4'-lycopenal + H2O + NADP(+) | intracellular | 1.2.1.- | MetaCyc_GJF6_5782_MONOMER or MetaCyc_GJF6_6198_MONOMER or MetaCyc_GJF6_3798_MONOMER or MetaCyc_GJF6_3824_MONOMER or MetaCyc_GJF6_4412_MONOMER or MetaCyc_GJF6_4987_MONOMER or MetaCyc_GJF6_2266_MONOMER or MetaCyc_GJF6_2406_MONOMER or MetaCyc_GJF6_2562_MONOMER or MetaCyc_GJF6_3381_MONOMER or MetaCyc_GJF6_3383_MONOMER | -
MNXR24442_i | NADPH + a 3-oxo-behenoyl-[acp] ⇌ NADP(+) + a (R)-3-hydroxybehenoyl-[acp] | intracellular | 1.1.1.100 | MetaCyc_GJF6_4734_MONOMER or MetaCyc_GJF6_1167_MONOMER or MetaCyc_GJF6_3829_MONOMER | -
MNXR24505_i | H2O + a trans-docos-2-enoyl-[acp] ⇌ a (R)-3-hydroxybehenoyl-[acp] | intracellular | 4.2.1.- | - | -
MNXR21510_i | H(+) + a 3-oxo-pimelyl-[acp] methyl ester + NADPH ⇌ a 3R-hydroxypimelyl-[acp] methyl ester + NADP(+) | intracellular | 1.1.1.100 | MetaCyc_GJF6_3829_MONOMER | -
MNXR64040_i | H(+) + a cis,cis-delta7,19-3-oxo-C38:2-[acp] + NADPH ⇌ a cis,cis-delta7,19-3-hydroxyC38:2-[acp] + NADP(+) | intracellular | 1.1.1.100 | MetaCyc_GJF6_3829_MONOMER or MetaCyc_GJF6_4734_MONOMER or MetaCyc_GJF6_1167_MONOMER | -
MNXR64074_i | H(+) + a cis,cis-delta21,39-3-oxo-C58:2-[acp] + NADPH ⇌ a cis,cis-delta21,39-3-hydroxyC58:2-[acp] + NADP(+) | intracellular | 1.1.1.100 | MetaCyc_GJF6_3829_MONOMER or MetaCyc_GJF6_4734_MONOMER or MetaCyc_GJF6_1167_MONOMER | -
MNXR64085_i | H(+) + a cis,cis-delta11,29-3-oxo-C48:2-[acp] + NADPH ⇌ a cis,cis-delta11,29-3-hydroxy C48:2-[acp] + NADP(+) | intracellular | 1.1.1.100 | MetaCyc_GJF6_3829_MONOMER or MetaCyc_GJF6_4734_MONOMER or MetaCyc_GJF6_1167_MONOMER | -
MNXR64091_i | H(+) + a cis,cis-delta19,31-3-oxo-C50:2-[acp] + NADPH ⇌ a cis,cis-delta19,31-3-hydroxyC50:2-[acp] + NADP(+) | intracellular | 1.1.1.100 | MetaCyc_GJF6_3829_MONOMER or MetaCyc_GJF6_4734_MONOMER or MetaCyc_GJF6_1167_MONOMER | -
MNXR7114_i: aldehyde:NADP+ oxidoreductase | H2O + aldehyde + NADP(+) ⇌ 2 H(+) + NADPH + fatty acid anion | intracellular | 1.2.1.4, 1.2.1.5 | MetaCyc_GJF6_5782_MONOMER or MetaCyc_GJF6_6198_MONOMER or MetaCyc_GJF6_3798_MONOMER or MetaCyc_GJF6_3824_MONOMER or MetaCyc_GJF6_4412_MONOMER or MetaCyc_GJF6_4987_MONOMER or MetaCyc_GJF6_2266_MONOMER or MetaCyc_GJF6_2406_MONOMER or MetaCyc_GJF6_2562_MONOMER or MetaCyc_GJF6_3381_MONOMER or MetaCyc_GJF6_3383_MONOMER | -
MNXR63220_i | H2O + fatty aldehyde + NAD(+) ⇌ H(+) + NADH(2-) + fatty acid anion | intracellular | 1.2.1.3 | MetaCyc_GJF6_5125_MONOMER or MetaCyc_GJF6_4240_MONOMER or MetaCyc_GJF6_6019_MONOMER | -
MNXR35946_i: Monocarboxylic acid amide amidohydrolase | H2O + monocarboxylic acid amide ⇌ H(+) + NH4(+) + fatty acid anion | intracellular | 3.5.1.4 | MetaCyc_GJF6_5763_MONOMER or MetaCyc_GJF6_6278_MONOMER or MetaCyc_GJF6_2242_MONOMER or MetaCyc_GJF6_3170_MONOMER | -
MNXR10704_i: Acyl-CoA hydrolase | H2O + acyl-CoA ⇌ H(+) + CoA + fatty acid anion | intracellular | 3.1.2.18, 3.1.2.19, 3.1.2.20 | MetaCyc_GJF6_3277_MONOMER | -
MNXR6741_i: Acyl phosphate phosphohydrolase | H(+) + fatty acid anion + phosphate ⇌ acyl monophosphate + H2O | intracellular | 3.6.1.7 | MetaCyc_GJF6_4935_MONOMER | -
MNXR24220_i | 7 H(+) + nitrite + 6 a reduced cytochrome c552 ⇌ 6 an oxidized cytochrome c552 + NH4(+) + 2 H2O | intracellular | 1.7.2.2 | - | -
RXN-13854 | NH4(+) + 2 H2O + 3 NAD(+) ⇌ nitrite + 3 NADH(2-) + 4 H(+) | intracellular | - | MetaCyc_GJF6_1506_MONOMER | -
MNXR20330_i | H(+) + NADH(2-) + a trans-2-enoyl-[acyl-carrier protein] ⇌ a 2,3,4-saturated fatty acyl-[acp] + NAD(+) | intracellular | 1.3.1.9 | - | -
MNXR36837_i | CO(2) + a 3-oxoacyl-[acp] + holo-[acyl-carrier protein] ⇌ a 2,3,4-saturated fatty acyl-[acp] + a malonyl-[acp] | intracellular | 2.3.1.41 | MetaCyc_GJF6_591_MONOMER or MetaCyc_GJF6_256_MONOMER or MetaCyc_GJF6_496_MONOMER or MetaCyc_GJF6_1169_MONOMER or MetaCyc_GJF6_1249_MONOMER or MetaCyc_GJF6_1731_MONOMER or MetaCyc_GJF6_1988_MONOMER or MetaCyc_GJF6_1989_MONOMER | -
MNXR20331_i | H(+) + a trans-2-enoyl-[acyl-carrier protein] + NADPH ⇌ NADP(+) + a 2,3,4-saturated fatty acyl-[acp] | intracellular | 1.3.1.10 | MetaCyc_GJF6_591_MONOMER or MetaCyc_GJF6_255_MONOMER or MetaCyc_GJF6_496_MONOMER or MetaCyc_GJF6_918_MONOMER or MetaCyc_GJF6_1731_MONOMER | -
MNXR20965_i | H(+) + a 3-oxo-cis-Δ7-tetradecenoyl-[acp] + NADPH ⇌ a 3R-hydroxy cis Δ7-tetradecenoyl-[acp] + NADP(+) | intracellular | 1.1.1.100 | MetaCyc_GJF6_3829_MONOMER or MetaCyc_GJF6_4734_MONOMER or MetaCyc_GJF6_1167_MONOMER | -
MNXR20966_i | a 3R-hydroxy cis Δ7-tetradecenoyl-[acp] ⇌ a trans-Δ3-cis-Δ7-tetradecenoyl-[acp] + H2O | intracellular | 4.2.1.59 | - | -
MNXR20967_i | H(+) + a trans-Δ3-cis-Δ7-tetradecenoyl-[acp] + NADPH ⇌ a cis-Δ7-tetradecenoyl-[acp] + NADP(+) | intracellular | 1.3.1.10 | MetaCyc_GJF6_255_MONOMER or MetaCyc_GJF6_918_MONOMER | -
MNXR37316_i | a 3-oxo-cis-Δ9-hexadecenoyl-[acp] + CO(2) + holo-[acyl-carrier protein] ⇌ a cis-Δ7-tetradecenoyl-[acp] + a malonyl-[acp] | intracellular | 2.3.1.41 | MetaCyc_GJF6_256_MONOMER or MetaCyc_GJF6_1169_MONOMER or MetaCyc_GJF6_1249_MONOMER or MetaCyc_GJF6_1988_MONOMER or MetaCyc_GJF6_1989_MONOMER | -
MNXR64033_i | a cis-delta7-C26:1-[acp] + a malonyl-[acp] ⇌ a cis-delta9-3-oxo-C28:1-[acp] + CO(2) + holo-[acyl-carrier protein] | intracellular | 2.3.1.41 | MetaCyc_GJF6_256_MONOMER or MetaCyc_GJF6_1169_MONOMER or MetaCyc_GJF6_1249_MONOMER or MetaCyc_GJF6_1988_MONOMER or MetaCyc_GJF6_1989_MONOMER | -
MNXR64035_i | H(+) + a cis-delta9-3-oxo-C28:1-[acp] + NADPH ⇌ a cis-delta9-3-hydroxyC28:1-[acp] + NADP(+) | intracellular | 1.1.1.100 | MetaCyc_GJF6_3829_MONOMER | -
MNXR23892_i | H(+) + a 3-oxo-cis-vaccenoyl-[acp] + NADPH ⇌ a (R)-3-hydroxy-cis-vaccenoyl-[acp] + NADP(+) | intracellular | 1.1.1.100 | MetaCyc_GJF6_3829_MONOMER | -
MNXR23893_i | a (R)-3-hydroxy-cis-vaccenoyl-[acp] ⇌ a cis-vaccen-2-enoyl-[acp] + H2O | intracellular | 4.2.1.59 | - | -
MNXR64031_i | H(+) + a cis,cis-delta13,25-3-oxo-C44:2-[acp] + NADPH ⇌ a cis,cis-delta13,25-3-hydroxyC44:2-[acp] + NADP(+) | intracellular | 1.1.1.100 | MetaCyc_GJF6_3829_MONOMER or MetaCyc_GJF6_4734_MONOMER or MetaCyc_GJF6_1167_MONOMER | -